Generic genome-scale metabolic model of Homo sapiens (QuantitativeBiology/ai-hackathon-humangem): Sphingolipid metabolism
Organism: Homo sapiens
125 reactions and 118 genes.

reaction | equation | compartment | EC | gene rule | PMID
Palmitoyl-CoA:L-serine C-palmitoyltransferase (decarboxylating) | H+ + palmitoyl-CoA + serine -> 3-dehydrosphinganine + CO2 + CoA | cytosol | 2.3.1.50 | SPTLC1 and SPTLC2 and SPTLC3 | 17023427, 9363775, 17331073, 11242114, 10722674, 12704216, 1317856
Sphinganine:NADP+ 3-oxidoreductase | 3-dehydrosphinganine + H+ + NADPH -> NADP+ + sphinganine | cytosol | 1.1.1.102 | KDSR | 15328338, 1317856
ATP:sphinganine 1-phosphotransferase | ATP + sphinganine -> ADP + H+ + sphinganine-1-phosphate | cytosol | 2.7.1.91 | SPHK2 or DBP or SPHK1 | 10947957, 10751414, 10802064, 11410609, 2061324
3-sn-phosphatidate phosphohydrolase | H2O + sphinganine-1-phosphate -> Pi + sphinganine | cytosol | 3.1.3.4 | PLPP1 or PLPP2 or PLPP3 | 12411432, 12815058, 7575445
sphingosine N-acyltransferase (sphinganine) | sphinganine + acyl-CoA pool -> CoA + dihydroceramide pool + H+ | cytosol | 2.3.1.24 | CERS4 or CERS5 or CERS2 or CERS3 or CERS6 or CERS1 | 16793762, 16100120, 18165233, 1317856, 9655376
dihydroceramide,ferrocytochrome b5:oxygen oxidoreductase (C4-hydroxylating) | dihydroceramide pool + H+ + NADPH + O2 -> H2O + NADP+ + phytoceramide pool | cytosol | 1.14.-.- | DEGS1 or DEGS2 | 15063729
Phytoceramide amidohydrolase | H2O + phytoceramide pool -> phytosphingosine + fatty acid pool | cytosol | 3.5.1.23 | ACER3 or ASAH1 or ACER1 or ACER2 or ASAH2 | 11356846
Sphingosine Kinase 1 | ATP + phytosphingosine -> ADP + H+ + Phytosphingosine-1-Phosphate | cytosol | 2.7.1.91 | SPHK1 | -
Sphingosine-1-Phosphate Lyase 1 (Phytosphingosine-1-Phosphate, Cytosol) | Phytosphingosine-1-Phosphate -> ethanolamine-phosphate + 2-Hydroxyhexadecanal | cytosol | - | - | -
Sphinganine-1-phosphate pamlmitaldehyde-lyase | ethanolamine-phosphate + hexadecanal -> sphinganine-1-phosphate | cytosol | 4.1.2.27 | SGPL1 | 8558101, 11018465, 2061324, 5432798
N-acylsphingosine amidohydrolase | dihydroceramide pool + H2O <-> sphinganine + fatty acid pool | cytosol | 3.5.1.23 | ACER3 or ASAH1 or ACER1 or ACER2 or ASAH2 | 12133002, 4475632, 5810070
delta 4-desaturase, sphingolipid (dihydroceramide pool) | dihydroceramide pool + H+ + NADPH + O2 -> ceramide pool + 2 H2O + NADP+ | cytosol | 1.14.-.- | DEGS1 or DEGS2 | 11937514, 9188692, 16137923, 9312549, 9677340, 8449895, 10880336, 10722759, 11937514, 8449895, 11937514, 10722759, 11937514, 8449895, 10880336, 10722759, 10880336
ceramide:phosphatidylcholine cholinephosphotransferase | ceramide pool + PC-LD pool -> 1,2-diacylglycerol-LD-PC pool + SM pool | cytosol | 2.7.8.27 | SGMS2 or SGMS1 | 17449912, 14685263, 19233134, 4339164, 4817756, 17982138
Sphingomyelin cholinephosphohydrolase | H2O + SM pool -> ceramide pool + H+ + phosphocholine | cytosol | 3.1.4.12 | SMPD3 or SMPD2 or SMPD4 or SMPD1 or ENPP7 | 10823942, 12885774, 37279
acyl-CoA:sphingosine N-acyltransferase | ceramide pool + CoA + H+ -> sphingosine + acyl-CoA pool | cytosol | 2.3.1.24 | CERS4 or CERS5 or CERS2 or CERS3 or CERS6 or CERS1 | 17713573, 1317856, 9655376
ATP:sphingosine 1-phosphotransferase | ATP + sphingosine -> ADP + H+ + sphingosine-1-phosphate | cytosol | 2.7.1.91 | SPHK2 or DBP or SPHK1 | 10947957, 10751414, 10802064, 11410609, 2061324
3-sn-phosphatidate phosphohydrolase | H2O + sphingosine-1-phosphate -> Pi + sphingosine | cytosol | 3.1.3.4 | PLPP1 or LPIN2 or LPIN3 or PLPP2 or PLPP3 or SGPP2 | 9705349
sphingosine-1-phosphate palmitaldehyde-lyase (phosphoethanolamine-forming) | sphingosine-1-phosphate -> ethanolamine-phosphate + hexadecenal | cytosol | 4.1.2.27 | SGPL1 | 18558101, 11018465, 2061324, 5432798
hexadecanal:NADP+ delta2-oxidoreductase | H+ + hexadecenal + NADPH -> hexadecanal + NADP+ | cytosol | 1.3.1.27 | - | -
ATP:ceramide 1-phosphotransferase | ATP + ceramide pool -> ADP + ceramide-1P pool + H+ | cytosol | 2.7.1.138 | CERK | 11956206
3-sn-phosphatidate phosphohydrolase | ceramide-1P pool + H2O -> ceramide pool + Pi | cytosol | 3.1.3.4 | PLPP1 or PLPPR2 or PLPPR4 or PLPPR3 or LPIN3 or LPIN1 or PLPP2 or PLPP5 or PLPP3 or PLPP4 | 8403799
UDP-glucose:N-acylsphingosine D-glucosyltransferase | ceramide pool + UDP-glucose -> glucosylceramide pool + H+ + UDP | cytosol | 2.4.1.80 | UGCG | 10856719
D-Glucosyl-N-acylsphingosine glucohydrolase | glucosylceramide pool + H2O -> ceramide pool + glucose | cytosol | 3.2.1.45 | GBA2 or GBA1 or GBA3 | 12133002, 4475632, 5810070
Ceramide Diffusion | ceramide pool [extracellular] <-> ceramide pool [cytosol] | several | - | - | -
SM pool hydrolysis | H2O + SM pool -> sphingosylphosphorylcholine + fatty acid pool | cytosol | - | - | -
sphingomyelin phosphodiesterase (sphingosylphosphorylcholine) | H2O + sphingosylphosphorylcholine -> H+ + phosphocholine + sphingosine | cytosol | 3.1.4.12 | SMPD3 or SMPD2 or SMPD4 or SMPD1 or ENPP7 | -
dihydroceramide pool hydroxylation | dihydroceramide pool + H+ + NADH + O2 -> ceramide pool + 2 H2O + NAD+ | cytosol | - | - | 10722759, 10880336, 11937514, 8449895
delta 4-desaturase, sphingolipid (dihydroceramide pool) | dihydroceramide pool + NADP+ -> ceramide pool + H+ + NADPH | cytosol | - | DEGS1 or DEGS2 | -
delta 4-desaturase, sphingolipid (dihydroceramide pool) | dihydroceramide pool + FAD -> ceramide pool + FADH2 | cytosol | - | DEGS1 or DEGS2 | -
Sphingolipid C-4 Hydroxylase (Des2) | dihydroceramide pool + H+ + NADPH + O2 -> H2O + NADP+ + Phytoceramide | cytosol | - | DEGS2 | -
ceramide cholinephosphotransferase (CDP-choline) | CDP-choline + ceramide pool <-> CMP + H+ + SM pool | endoplasmic reticulum | 2.7.8.3 | - | 10856719, 13610834
3-sn-phosphatidate phosphohydrolase | H2O + sphingosine-1-phosphate -> Pi + sphingosine | extracellular | 3.1.3.4 | PLPP1 or PLPP2 or PLPP3 | 9705349
UDP-GlcNAc:betaGal beta-1,3-N-acetylglucosaminyltransferase (glucosylceramide pool) | glucosylceramide pool + UDP-galactose -> H+ + LacCer pool + UDP | Golgi apparatus | 2.4.1.- | B3GNT3 | -
alpha 1,4-galactosyltransferase (P blood group) (LacCer pool) | LacCer pool + UDP-galactose -> globotriaosylceramide + H+ + UDP | Golgi apparatus | 2.4.1.228 | A4GALT | -
beta-1,3-N-acetylgalactosaminyltransferase 1 (globoside blood group) | globotriaosylceramide + UDP-N-acetyl-D-galactosamine -> globoside + H+ + UDP | Golgi apparatus | 2.4.1.79 | B3GALNT1 | -
beta-1,3-galactosyltransferase (globoside) | globoside + UDP-galactose -> galactosylgloboside + H+ + UDP | Golgi apparatus | 2.4.1.- | B3GALT5 | -
UDP-GlcNAc:betaGal beta-1,3-N-acetylglucosaminyltransferase (G00097) | galactosylgloboside + UDP-N-acetylglucosamine -> glcnac-gal-globoside + H+ + UDP | Golgi apparatus | 2.4.1.- | B3GNT3 | -
glcnac-gal-globoside to gal-glcnac-gal-globoside conversion | glcnac-gal-globoside + UDP-galactose -> gal-glcnac-gal-globoside + H+ + UDP | Golgi apparatus | 2.4.1.- | - | -
beta-galactoside alpha-2,3-sialyltransferase (CMP-N-acetylneuraminate) | CMP-N-acetylneuraminate + galactosylgloboside -> CMP + H+ + sialyl-galactosylgloboside | Golgi apparatus | 2.4.3.4 | ST3GAL1 or ST3GAL4 or ST3GAL2 | -
ST6 N-acetylgalactosaminide alpha-2,6-sialyltransferase (CMP-N-acetylneuraminate) | CMP-N-acetylneuraminate + sialyl-galactosylgloboside -> CMP + H+ + sialyl(1,3)-sialyl(2,6)-galactosylgloboside | Golgi apparatus | 2.4.99.- | ST6GALNAC2 | -
ST6 N-acetylgalactosaminide alpha-2,6-sialyltransferase (CMP-N-acetylneuraminate) | CMP-N-acetylneuraminate + sialyl-galactosylgloboside -> CMP + H+ + sialyl(2,3)-sialyl(2,6)-galactosylgloboside | Golgi apparatus | 2.4.99.- | ST6GALNAC2 | -
ST8 alpha-N-acetyl-neuraminide alpha-2,8-sialyltransferase (CMP-N-acetylneuraminate) | CMP-N-acetylneuraminate + sialyl-galactosylgloboside -> CMP + disialylgalactosylgloboside + H+ | Golgi apparatus | 2.4.3.8 | ST8SIA1 | -
type 1 galactoside alpha-(1,2)-fucosyltransferase (galactosylgloboside) | galactosylgloboside + GDP-L-fucose -> fucosyl-galactosylgloboside + GDP + H+ | Golgi apparatus | 2.4.1.69 | FUT1 or FUT2 | -
globoside alpha-N-acetylgalactosaminyltransferase (globoside) | globoside + UDP-N-acetyl-D-galactosamine -> alpha-GalNAc-globoside + H+ + UDP | Golgi apparatus | 2.4.1.88 | GBGT1 | -
globotriaosylceramide to galthcrm heparan sulfate conversion | globotriaosylceramide + UDP-galactose -> galthcrm heparan sulfate + H+ + UDP | Golgi apparatus | 2.4.1.- | - | -
UDP-GlcNAc:betaGal beta-1,3-N-acetylglucosaminyltransferase (galthcrm heparan sulfate) | galthcrm heparan sulfate + UDP-galactose -> galgalthcrm heparan sulfate + H+ + UDP | Golgi apparatus | 2.4.1.- | B3GNT3 | -
UDP-GlcNAc:betaGal beta-1,3-N-acetylglucosaminyltransferase | galgalthcrm heparan sulfate + UDP-galactose -> galgalgalthcrm heparan sulfate + H+ + UDP | Golgi apparatus | 2.4.1.- | B3GNT3 | -
beta-1,4-N-acetyl-galactosaminyltransferase (LacCer pool) | LacCer pool + UDP-N-acetyl-D-galactosamine -> GA2 + H+ + UDP | Golgi apparatus | 2.4.1.92 | B4GALNT1 | 1601877, 8702839
beta-1,3-galactosyltransferase (GA2) | GA2 + UDP-galactose -> GA1 + H+ + UDP | Golgi apparatus | 2.4.1.62 | B3GALT4 | -
beta-galactoside alpha-2,3-sialyltransferase (CMP-N-acetylneuraminate) | CMP-N-acetylneuraminate + GA1 -> CMP + GM1b + H+ | Golgi apparatus | 2.4.3.4 | ST3GAL1 or ST3GAL4 or ST3GAL2 | -
ST6 N-acetylgalactosaminide alpha-2,6-sialyltransferase (CMP-N-acetylneuraminate) | CMP-N-acetylneuraminate + GM1b -> CMP + GD1alpha + H+ | Golgi apparatus | 2.4.99.-, 2.4.3.7 | ST6GALNAC5 or ST6GALNAC4 or ST6GALNAC6 or ST6GALNAC3 | -
ST6 N-acetylgalactosaminide alpha-2,6-sialyltransferase (CMP-N-acetylneuraminate) | CMP-N-acetylneuraminate + GD1alpha -> CMP + GT1aalpha + H+ | Golgi apparatus | 2.4.99.- | ST6GALNAC2 | -
ST6 N-acetylgalactosaminide alpha-2,6-sialyltransferase (CMP-N-acetylneuraminate) | CMP-N-acetylneuraminate + GT1aalpha -> CMP + GQ1balpha + H+ | Golgi apparatus | 2.4.99.- | ST6GALNAC2 | -
ST8 alpha-N-acetyl-neuraminide alpha-2,8-sialyltransferase (CMP-N-acetylneuraminate) | CMP-N-acetylneuraminate + GM1b -> CMP + GD1c + H+ | Golgi apparatus | 2.4.99.- | ST8SIA5 | 9199191
ST6 N-acetylgalactosaminide alpha-2,6-sialyltransferase (CMP-N-acetylneuraminate) | CMP-N-acetylneuraminate + GA2 -> CMP + GM2alpha + H+ | Golgi apparatus | 2.4.99.- | ST6GALNAC2 | -
GM2alpha to GM1alpha conversion | GM2alpha + UDP-galactose -> GM1alpha + H+ + UDP | Golgi apparatus | 2.4.1.- | - | -
ST6 N-acetylgalactosaminide alpha-2,6-sialyltransferase (CMP-N-acetylneuraminate) | CMP-N-acetylneuraminate + GM1alpha -> CMP + GD1beta + H+ | Golgi apparatus | 2.4.99.- | ST6GALNAC2 | -
ST3 beta-galactoside alpha-2,3-sialyltransferase (CMP-N-acetylneuraminate) | CMP-N-acetylneuraminate + LacCer pool -> CMP + GM3 + H+ | Golgi apparatus | 2.4.3.9 | ST3GAL5 | -
ST8 alpha-N-acetyl-neuraminide alpha-2,8-sialyltransferase (CMP-N-acetylneuraminate) | CMP-N-acetylneuraminate + GM3 -> CMP + GD3 + H+ | Golgi apparatus | 2.4.3.8 | ST8SIA1 | -
ST8 alpha-N-acetyl-neuraminide alpha-2,8-sialyltransferase (CMP-N-acetylneuraminate) | CMP-N-acetylneuraminate + GD3 -> CMP + GT3 + H+ | Golgi apparatus | 2.4.99.- | ST8SIA5 | 9199191
beta-1,4-N-acetyl-galactosaminyltransferase (GT3) | GT3 + UDP-N-acetyl-D-galactosamine -> GT2 + H+ + UDP | Golgi apparatus | 2.4.1.92 | B4GALNT1 | -
beta-1,3-galactosyltransferase (GT2) | GT2 + UDP-galactose -> GT1c + H+ + UDP | Golgi apparatus | 2.4.1.62 | B3GALT4 | -
ST6 N-acetylgalactosaminide alpha-2,6-sialyltransferase (CMP-N-acetylneuraminate) | CMP-N-acetylneuraminate + GT1c -> CMP + GQ1c + H+ | Golgi apparatus | 2.4.99.- | ST6GALNAC2 | -
ST8 alpha-N-acetyl-neuraminide alpha-2,8-sialyltransferase (CMP-N-acetylneuraminate) | CMP-N-acetylneuraminate + GQ1c -> CMP + GP1c + H+ | Golgi apparatus | 2.4.99.- | ST8SIA5 | 1606358
ST8 alpha-N-acetyl-neuraminide alpha-2,8-sialyltransferase (CMP-N-acetylneuraminate) | CMP-N-acetylneuraminate + GQ1c -> CMP + GP1calpha + H+ | Golgi apparatus | 2.4.99.- | ST8SIA5 | -
solute carrier (acetyl-CoA) | acetyl-CoA + GT3 -> 9-O-acetylated-GT3 + CoA | Golgi apparatus | - | SLC33A1 | -
beta-1,4-N-acetyl-galactosaminyltransferase (GD3) | GD3 + UDP-N-acetyl-D-galactosamine -> GD2 + H+ + UDP | Golgi apparatus | 2.4.1.92 | B4GALNT1 | -
beta-1,3-galactosyltransferase (GD2) | GD2 + UDP-galactose -> GD1b + H+ + UDP | Golgi apparatus | 2.4.1.62 | B3GALT4 | -
beta-galactoside alpha-2,3-sialyltransferase (CMP-N-acetylneuraminate) | CMP-N-acetylneuraminate + GD1b -> CMP + GT1b + H+ | Golgi apparatus | 2.4.3.4 | ST3GAL1 or ST3GAL4 or ST3GAL2 | -
ST6 N-acetylgalactosaminide alpha-2,6-sialyltransferase (CMP-N-acetylneuraminate) | CMP-N-acetylneuraminate + GT1b -> CMP + GQ1balpha + H+ | Golgi apparatus | 2.4.99.- | ST6GALNAC6 | -
ST8 alpha-N-acetyl-neuraminide alpha-2,8-sialyltransferase (CMP-N-acetylneuraminate) | CMP-N-acetylneuraminate + GT1b -> CMP + GQ1b + H+ | Golgi apparatus | 2.4.99.- | ST8SIA5 | 9199191
solute carrier (acetyl-CoA) | acetyl-CoA + GD3 -> 9-O-acetylated-GD3 + CoA | Golgi apparatus | - | SLC33A1 | -
beta-1,4-N-acetyl-galactosaminyltransferase (GM3) | GM3 + UDP-N-acetyl-D-galactosamine -> GM2 + H+ + UDP | Golgi apparatus | 2.4.1.92 | B4GALNT1 | -
beta-1,3-galactosyltransferase (GM2) | GM2 + UDP-galactose -> GM1 + H+ + UDP | Golgi apparatus | 2.4.1.62 | B3GALT4 | -
beta-galactoside alpha-2,3-sialyltransferase (CMP-N-acetylneuraminate) | CMP-N-acetylneuraminate + GM1 -> CMP + GD1a + H+ | Golgi apparatus | 2.4.3.4 | ST3GAL1 or ST3GAL4 or ST3GAL2 | -
ST6 N-acetylgalactosaminide alpha-2,6-sialyltransferase (CMP-N-acetylneuraminate) | CMP-N-acetylneuraminate + GD1a -> CMP + GT1aalpha + H+ | Golgi apparatus | 2.4.99.- | ST6GALNAC6 | -
ST8 alpha-N-acetyl-neuraminide alpha-2,8-sialyltransferase (CMP-N-acetylneuraminate) | CMP-N-acetylneuraminate + GD1a -> CMP + GT1a + H+ | Golgi apparatus | 2.4.99.- | ST8SIA5 | 9199191
alpha-N-acetylgalactosaminidase (alpha-GalNAc-globoside) | alpha-GalNAc-globoside + H2O -> globoside + N-acetylgalactosamine | lysosome | 3.2.1.49 | NAGA | 1418679
galactose-3-O-sulfotransferase (D-galactosyl-N-acylsphingosine) | D-galactosyl-N-acylsphingosine + PAPS -> H+ + PAP + sulfatide galactocerebroside | Golgi apparatus | 2.8.2.11 | GAL3ST1 | -
arylsulfatase A (sulfatide galactocerebroside) | H2O + sulfatide galactocerebroside -> D-galactosyl-N-acylsphingosine + H+ + sulfate | lysosome | 3.1.6.8 | ARSA | -
D-galactosyl-N-acylsphingosine galactohydrolase | D-galactosyl-N-acylsphingosine + H2O -> ceramide pool + galactose | lysosome | 3.2.1.46 | GALC | -
N-Acylsphingosine amidohydrolase | ceramide pool + H2O -> sphingosine + fatty acid pool | lysosome | 3.5.1.23 | ASAH1 | -
3'-Phosphoadenylylsulfate:digalactosylceramide 3'-sulfotransferase | digalactosylceramide + PAPS -> digalactosylceramidesulfate + H+ + PAP | Golgi apparatus | 2.8.2.11 | GAL3ST1 | -
Digalactosylceramide galactohydrolase | digalactosylceramide + H2O -> D-galactosyl-N-acylsphingosine + galactose | lysosome | 3.2.1.22 | GLA | -
solute carrier (acetyl-CoA) | acetyl-CoA + GD3 -> 9-O-acetylated-GD3 + CoA | cytosol | - | SLC33A1 | -
solute carrier (acetyl-CoA) | acetyl-CoA + GT3 -> 9-O-acetylated-GT3 + CoA | cytosol | - | SLC33A1 | -
3-sn-phosphatidate phosphohydrolase | H2O + sphinganine-1-phosphate -> Pi + sphinganine | endoplasmic reticulum | 3.1.3.- | SGPP1 | -
3-sn-phosphatidate phosphohydrolase | H2O + sphingosine-1-phosphate -> Pi + sphingosine | endoplasmic reticulum | 3.1.3.- | SGPP1 | -
Sphinganine-1-phosphate pamlmitaldehyde-lyase | sphinganine-1-phosphate -> ethanolamine-phosphate + hexadecanal | endoplasmic reticulum | 4.1.2.27 | SGPL1 | -
sphingosine-1-phosphate lyase (sphingosine-1-phosphate) | H2O + sphingosine-1-phosphate -> ethanolamine-phosphate + H+ + palmitate | endoplasmic reticulum | 4.1.2.27 | SGPL1 | -
UDP-glucose:N-acylsphingosine D-glucosyltransferase | ceramide pool + UDP-glucose -> glucosylceramide pool + H+ + UDP | endoplasmic reticulum | 2.4.1.80 | UGCG | -
glucosylceramide pool to LacCer pool conversion | glucosylceramide pool + UDP-galactose -> H+ + LacCer pool + UDP | endoplasmic reticulum | 2.4.1.- | GLT8D1 or B4GALT7 or PIGV or B4GALT1 or GALNT7 or B4GALT2 or A4GNT or B4GALT6 or PIGZ or GLT8D2 or B4GALT4 or GCNT7 or STT3A or B4GALNT3 or PIGM or GBGT1 or B3GNT7 or B4GALT5 or B4GALT3 or B3GALT2 or B3GALNT2 or STT3B or B4GALNT2 or B3GALT1 or B3GNT4 or B3GNT5 or B3GNT8 or B3GNT3 or B4GALNT4 or B3GALT5 or B3GLCT or POFUT4 or GLT6D1 or B3GNT9 or ALG1L2 | 10856719
Beta-Galactosidase, Lysosomal | H2O + Ganglioside Gm1 -> galactose + GM2 | lysosome | - | CTSA or GALNS or GLB1 or GM2A or PSAP or NEU1 | -
Hexosaminidase A, Lysosomal | GM2 + H2O -> GM3 + N-acetylgalactosamine | lysosome | 3.2.1.52 | HEXB and GM2A and HEXA | -
Beta-Galactosidase, Lysosomal | GA1 + H2O -> GA2 + galactose | lysosome | - | CTSA or GALNS or GLB1 or GM2A or PSAP or NEU1 | -
Hexosaminidase A, Lysosomal Or Hexosaminidase B, Lysosomal | GA2 + H2O -> LacCer pool + N-acetylgalactosamine | lysosome | 3.2.1.52 | (HEXB and GM2A and HEXA) or (HEXB and GM2A) | -
beta-D-Galactosyl-1,4-beta-D-glucosylceramide galactohydrolase | H2O + LacCer pool -> galactose + glucosylceramide pool | lysosome | 3.2.1.23 | LCT and GLB1L and GLB1 and TMPPE | -
Beta-Galactosidase, Lysosomal | GD1b + H2O -> galactose + GD2 | lysosome | 3.2.1.23 | GLB1 | -
Hexosaminidase A, Lysosomal | GD2 + H2O -> GD3 + N-acetylgalactosamine | lysosome | 3.2.1.52 | HEXB and HEXA | -
Beta-Galactosidase Lysosomal | GM1alpha + H2O -> galactose + GM2alpha | lysosome | 3.2.1.23 | GLB1 | -
Sialidase, Cytosol (Neu2) | GD1a + H2O -> N-acetylneuraminate + Ganglioside Gm1 | cytosol | 3.2.1.18 | NEU2 | -
Sialidase, Cytosol (Neu2) | H2O + Ganglioside Gm1 -> GA1 + N-acetylneuraminate | cytosol | 3.2.1.18 | NEU2 | -
Sialidase, Cytosol (Neu2) | GD1b + H2O -> N-acetylneuraminate + Ganglioside Gm1 | cytosol | 3.2.1.18 | NEU2 | -
Sialidase, Plasma Membrane (Neu3) | GD1c + H2O -> GM1b + N-acetylneuraminate | extracellular | - | - | -
Sialidase, Plasma Membrane (Neu3) | GM1b + H2O -> GA1 + N-acetylneuraminate | extracellular | 3.2.1.18 | NEU3 | -
Sialidase, Plasma Membrane (Neu3) | GD1a + H2O -> N-acetylneuraminate + Ganglioside Gm1 | extracellular | 3.2.1.18 | NEU3 | -
Sialidase, Plasma Membrane (Neu3) | GQ1b + H2O -> GT1b + N-acetylneuraminate | extracellular | 3.2.1.18 | NEU3 | -
Sialidase, Plasma Membrane (Neu3) | GT1b + H2O -> GD1b + N-acetylneuraminate | extracellular | 3.2.1.18 | NEU3 | -
Sialidase, Plasma Membrane (Neu3) | GD1b + H2O -> N-acetylneuraminate + Ganglioside Gm1 | extracellular | 3.2.1.18 | NEU3 | -
Sialidase, Plasma Membrane (Neu3) | GD2 + H2O -> GM2 + N-acetylneuraminate | extracellular | 3.2.1.18 | NEU3 | -
Hexosaminidase A, Plasma Membrane | GM2 + H2O -> GM3 + N-acetylgalactosamine | extracellular | 3.2.1.52 | HEXB and GM2A and HEXA | -
Sialidase, Plasma Membrane (Neu3) | GM3 + H2O -> LacCer pool + N-acetylneuraminate | extracellular | 3.2.1.18 | NEU3 | -
Beta-Galactosidase, Plasma Membrane | H2O + LacCer pool -> galactose + glucosylceramide pool | extracellular | 3.2.1.23 | GLB1 | -
Beta-Glucosidase, Plasma Membrane (Gba2) | glucosylceramide pool + H2O -> ceramide pool + glucose | extracellular | 3.2.1.45 | GBA2 | -
Sphingomyelin Synthase 2 | ceramide pool + PC-LD pool -> 1,2-diacylglycerol-LD-PC pool + SM pool | extracellular | 2.7.8.27 | SGMS2 | -
Alpha-N-Acetylneuraminate Alpha-2, 8-Sialyltransferase | CMP-N-acetylneuraminate + GM3 -> CMP + GD3 + H+ | extracellular | 2.4.3.- | ST8SIA4 | -
Sialidase, Plasma Membrane (Neu3) | GD3 + H2O -> GM3 + N-acetylneuraminate | extracellular | 3.2.1.18 | NEU3 | -
Sialidase, Nucleus (Neu3 Or Neu1) | GD1a + H2O -> N-acetylneuraminate + Ganglioside Gm1 | nucleus | 3.2.1.18 | NEU3 or NEU1 | -
Sphingosine Kinase 2 | ATP + sphingosine -> ADP + H+ + sphingosine-1-phosphate | nucleus | 2.7.1.91 | SPHK2 | -
Sphingosine Kinase 2 | ATP + sphinganine -> ADP + H+ + sphinganine-1-phosphate | nucleus | 2.7.1.91 | SPHK2 | -
acyl-CoA:sphingosine N-acyltransferase | ceramide pool + CoA + H+ -> sphingosine + acyl-CoA pool | Golgi apparatus | 3.5.1.23 | ASAH1 or ACER1 or ACER2 or ASAH2 | 16940153
ceramide:phosphatidylcholine cholinephosphotransferase | ceramide pool + PC-LD pool -> 1,2-diacylglycerol-LD-PC pool + SM pool | Golgi apparatus | 2.7.8.27 | SGMS2 or SGMS1 | 17449912, 14976195, 14685263, 4339164, 4817756
Sphingomyelin cholinephosphohydrolase | H2O + SM pool -> ceramide pool + H+ + phosphocholine | Golgi apparatus | 3.1.4.12 | SMPD3 | -
Sphingomyelin Synthase | ceramide pool + PC-LD pool -> 1,2-diacylglycerol-LD-PC pool + SM pool | nucleus | - | - | -
Neutral Sphingomyelinase | H2O + SM pool -> ceramide pool + H+ + phosphocholine | nucleus | 3.1.4.12 | SMPD3 | -

Genes: DEGS1, DEGS2, ACER3, ASAH1, ACER1, ACER2, ASAH2, SGMS2, SGMS1, SPTLC1, SPTLC2, SPTLC3, KDSR, SPHK2, DBP, SPHK1, PLPP1, PLPP2, PLPP3, SGPL1, CERS4, CERS5, CERS2, CERS3, CERS6, CERS1, CERK, UGCG, GBA2, GBA1, GBA3, GLT8D1, B4GALT7, PIGV, B4GALT1, GALNT7, B4GALT2, A4GNT, B4GALT6, PIGZ, GLT8D2, B4GALT4, GCNT7, STT3A, B4GALNT3, PIGM, GBGT1, B3GNT7, B4GALT5, B4GALT3, B3GALT2, B3GALNT2, STT3B, B4GALNT2, B3GALT1, B3GNT4, B3GNT5, B3GNT8, B3GNT3, B4GALNT4, B3GALT5, B3GLCT, POFUT4, GLT6D1, B3GNT9, ALG1L2, PLPPR2, PLPPR4, PLPPR3, LPIN3, LPIN1, PLPP5, PLPP4, LPIN2, SGPP2, LCT, GLB1L, GLB1, TMPPE, SMPD3, SMPD2, SMPD4, SMPD1, ENPP7, A4GALT, B3GALNT1, ST3GAL1, ST3GAL4, ST3GAL2, ST6GALNAC2, ST8SIA1, B4GALNT1, B3GALT4, ST6GALNAC5, ST6GALNAC4, ST6GALNAC6, ST6GALNAC3, ST8SIA5, ST3GAL5, NAGA, GAL3ST1, ARSA, GALC, GLA, FUT1, FUT2, SLC33A1, SGPP1, CTSA, GALNS, GM2A, PSAP, NEU1, HEXB, HEXA, NEU2, NEU3, ST8SIA4